output_orthofinder_from_UTI89 (PaulineGHG/aucomana): NAD salvage pathway II (PNC IV cycle)
Organism: an organism or community that the file does not name
4 reactions and 3 genes.

- NAD+ + H2O -> AMP + β-nicotinamide D-ribonucleotide + 2 H+ in the cytosol. NADH pyrophosphatase, encoded by LF82_1530.
- β-nicotinate D-ribonucleotide + ATP + H+ -> nicotinate adenine dinucleotide + diphosphate in the cytosol. nicotinate-nucleotide adenylyltransferase, encoded by LF82_1435.
- ATP + L-glutamine + nicotinate adenine dinucleotide + H2O -> H+ + L-glutamate + AMP + diphosphate + NAD+ in the cytosol. NH(3)-dependent NAD(+) synthetase, encoded by LF82_1436.
- nicotinate adenine dinucleotide + ammonium + ATP -> H+ + AMP + diphosphate + NAD+ in the cytosol. NH(3)-dependent NAD(+) synthetase, encoded by LF82_1436.